Pentose phosphate pathway in an organism or community that the file does not name
Subsystem of iTgon (maureencarey/paradigm), a genome-scale metabolic model of an organism or community that the file does not name. It holds 8 reactions.
The model file names no subsystems; reactions are grouped by the subsystem or pathway that their identifiers have in BiGG, VMH, KEGG or MetaCyc, so a group may be only a fragment of its pathway.

1. Ribulose-phosphate 3-epimerase (RPE_pf), EC 5.1.3.1
   D-Ribulose 5-phosphate ⇌ D-Xylulose 5-phosphate  (cytoplasm)

2. Transketolase (TKT1), EC 2.2.1.1
   Alpha-D-Ribose 5-phosphate + D-Xylulose 5-phosphate ⇌ Glyceraldehyde 3-phosphate + Sedoheptulose 7-phosphate  (cytoplasm)

3. Sedoheptulose-bisphosphatase (SBP), EC 3.1.3.37, 3.1.3.11
   H2O + Sedoheptulose 1,7-bisphosphate → Phosphate + Sedoheptulose 7-phosphate  (cytoplasm)

4. Glucose 6-Phosphate Dehydrogenase (G6PDH2c)
   3 D-Glucose 6-phosphate + 3 NADP+ → 3 6-phospho-D-glucono-1,5-lactone + 3 H+ + 3 NADPH  (cytoplasm)

5. 6-Phosphogluconolactonase (PGLc)
   3 6-phospho-D-glucono-1,5-lactone + 3 H2O → 3 6-Phospho-D-gluconate + 3 H+  (cytoplasm)

6. 6-phosphogluconate dehydratase (EDD), EC 4.2.1.12
   6-Phospho-D-gluconate → 2-Dehydro-3-deoxy-D-gluconate 6-phosphate + H2O  (cytoplasm)

7. 2-dehydro-3-deoxy-phosphogluconate aldolase (EDA), EC 4.1.2.14, 4.1.2.55
   2-Dehydro-3-deoxy-D-gluconate 6-phosphate → Glyceraldehyde 3-phosphate + Pyruvate  (cytoplasm)

8. G6PDH1, EC 1.1.1.388, 1.1.1.363
   D-Glucose 6-phosphate + NAD+ → 6-phospho-D-glucono-1,5-lactone + H+ + NADH  (cytoplasm)